Reactions with no subsystem in Clostridium saudiense (part 2 of 3)
Subsystem of Clostridium_sp__JCC_SEED_model (LuisSoares/MMinte), a genome-scale metabolic model of Clostridium saudiense. It holds 384 reactions and 264 genes.

- 14-methyl-3-hydroxy-hexa-decanoyl-ACP => H2O + 14-methyl-trans-hexa-dec-2-enoyl-ACP in the cytosol_0. 14-methyl-3-hydroxy-hexa-decanoyl-ACP hydro-lyase (EC 4.2.1.0), encoded by unknown gene.
- H+ + 14-methyl-trans-hexa-dec-2-enoyl-ACP + NADPH => NADP + 14-methyl-hexa-decanoyl-ACP in the cytosol_0. 14-methyl-trans-hexa-dec-2-enoyl-ACP:NADP+ oxidoreductase (A-specific) (EC 1.3.1.0), encoded by unknown gene.
- => DNA replication in the cytosol_0. DNA replication, encoded by fig|1414720.3.peg.1407 and fig|1414720.3.peg.1408 and fig|1414720.3.peg.1100 and unknown gene and fig|1414720.3.peg.2951 and fig|1414720.3.peg.1136 and (fig|1414720.3.peg.1572 or fig|1414720.3.peg.1574 or fig|1414720.3.peg.1568 or fig|1414720.3.peg.1570) and fig|1414720.3.peg.1302 and (fig|1414720.3.peg.1432 or fig|1414720.3.peg.3360 or fig|1414720.3.peg.3428 or fig|1414720.3.peg.6) and fig|1414720.3.peg.1296 and unknown gene and fig|1414720.3.peg.3030 and fig|1414720.3.peg.1295 and fig|1414720.3.peg.333 and fig|1414720.3.peg.1185 and fig|1414720.3.peg.1413 and fig|1414720.3.peg.1494 and fig|1414720.3.peg.2137 and fig|1414720.3.peg.1412 and fig|1414720.3.peg.1330 and fig|1414720.3.peg.2408 and unknown gene and fig|1414720.3.peg.332.
- ATP + H+ + ribose-5-phosphate <=> ADP + Ribose 1,5-bisphosphate in the cytosol_0. ATP:D-ribose-5-phosphate 1-phosphotransferase (EC 2.7.1.18), encoded by fig|1414720.3.peg.2208.
- H2O + 1-Acyl-sn-glycero-3-phosphoethanolamine hexadec-9-enoyl <=> H+ + Glycerophosphoethanolamine + hexadecenoate in the cytosol_0. Lysophospholipase L1 (2-acylglycerophosphoethanolamine, n-C16:1) (periplasm) (EC 3.1.1.5), encoded by fig|1414720.3.peg.943 or fig|1414720.3.peg.701.
- H2O + 2-Acyl-sn-glycero-3-phosphoethanolamine dodecanoyl <=> H+ + Glycerophosphoethanolamine + ddca in the cytosol_0. Lysophospholipase L2 (2-acylglycerophosphoethanolamine, n-C12:0) (EC 3.1.1.5), encoded by fig|1414720.3.peg.943 or fig|1414720.3.peg.701.
- H2O + L-2-Lysophosphatidylethanolamine <=> H+ + Glycerophosphoethanolamine + octadecenoate in the cytosol_0. Lysophospholipase L1 (2-acylglycerophosphoethanolamine, n-C18:1) (periplasm) (EC 3.1.1.5), encoded by fig|1414720.3.peg.943 or fig|1414720.3.peg.701.
- H2O + 2-Acyl-sn-glycero-3-phosphoethanolamine (n-C16:0) <=> H+ + Palmitate + Glycerophosphoethanolamine in the cytosol_0. Lysophospholipase L2 (2-acylglycerophosphoethanolamine, n-C16:0) (EC 3.1.1.5), encoded by fig|1414720.3.peg.943 or fig|1414720.3.peg.701.
- H2O + 1-hexadecanoyl-sn-glycerol 3-phosphate <=> 2 H+ + Glycerol-3-phosphate + Palmitate in the cytosol_0. Lysophospholipase L1 (2-acylglycerophosphotidate, n-C16:0) (periplasm) (EC 3.1.1.5), encoded by fig|1414720.3.peg.943 or fig|1414720.3.peg.701.
- Glycerol-3-phosphate + CDP-1,2-diisopentadecanoylglycerol <=> CMP + Diisopentadecanoylphosphatidylglycerophosphate in the cytosol_0. isopentadecanoyl-CDPdiacylglycerol:sn-glycerol-3-phosphate 3-phosphatidyltransferase (EC 2.7.8.5), encoded by fig|1414720.3.peg.1934.
- H2O + 2-dodecanoyl-sn-glycerol 3-phosphate <=> 2 H+ + Glycerol-3-phosphate + ddca in the cytosol_0. Lysophospholipase L2 (2-acylglycerophosphotidate, n-C12:0) (EC 3.1.1.5), encoded by fig|1414720.3.peg.943 or fig|1414720.3.peg.701.
- H2O + 1-dodecanoyl-sn-glycerol 3-phosphate <=> H+ + Glycerol-3-phosphate + ddca in the cytosol_0. Lysophospholipase L1 (2-acylglycerophosphotidate, n-C12:0) (periplasm) (EC 3.1.1.5), encoded by fig|1414720.3.peg.943 or fig|1414720.3.peg.701.
- H2O + 2-octadec-11-enoyl-sn-glycerol 3-phosphate <=> 2 H+ + Glycerol-3-phosphate + octadecenoate in the cytosol_0. Lysophospholipase L2 (2-acylglycerophosphotidate, n-C18:1) (EC 3.1.1.5), encoded by fig|1414720.3.peg.943 or fig|1414720.3.peg.701.
- H2O + 1-octadec-11-enoyl-sn-glycerol 3-phosphate <=> 2 H+ + Glycerol-3-phosphate + octadecenoate in the cytosol_0. Lysophospholipase L1 (2-acylglycerophosphotidate, n-C18:1) (periplasm) (EC 3.1.1.5), encoded by fig|1414720.3.peg.943 or fig|1414720.3.peg.701.
- Glycerol-3-phosphate + CDP-1,2-dianteisopentadecanoylglycerol <=> CMP + Dianteisopentadecanoylphosphatidylglycerophosphate in the cytosol_0. anteisopentadecanoyl-CDPdiacylglycerol:sn-glycerol-3-phosphate 3-phosphatidyltransferase (EC 2.7.8.5), encoded by fig|1414720.3.peg.1934.
- Glycerol-3-phosphate + CDP-1,2-dihexadecanoylglycerol <=> CMP + Phosphatidylglycerophosphate dihexadecanoyl in the cytosol_0. Phosphatidylglycerol synthase (n-C16:0) (EC 2.7.8.5), encoded by fig|1414720.3.peg.1934.
- Glycerol-3-phosphate + CDP-1,2-dioctadec-11-enoylglycerol <=> CMP + Phosphatidylglycerophosphate dioctadec-11-enoyl in the cytosol_0. Phosphatidylglycerol synthase (n-C18:1) (EC 2.7.8.5), encoded by fig|1414720.3.peg.1934.
- H2O + 2-octadecanoyl-sn-glycerol 3-phosphate <=> 2 H+ + Glycerol-3-phosphate + ocdca in the cytosol_0. Lysophospholipase L2 (2-acylglycerophosphotidate, n-C18:0) (EC 3.1.1.5), encoded by fig|1414720.3.peg.943 or fig|1414720.3.peg.701.
- Glycerol-3-phosphate + Q <=> Glycerone-phosphate + QH2 in the cytosol_0. sn-glycerol 3-phosphate:ubiquinone oxidoreductase (EC 1.1.5.3), encoded by fig|1414720.3.peg.3348 or fig|1414720.3.peg.2843.
- Glycerol-3-phosphate + Chinone <=> Glycerone-phosphate + Quinol in the cytosol_0. sn-glycerol 3-phosphate:quinone oxidoreductase (EC 1.1.5.3), encoded by fig|1414720.3.peg.3348 or fig|1414720.3.peg.2843.
- H2O + Glycerone-phosphate => Phosphate + Glycerone in the cytosol_0. Glycerone phosphate phosphohydrolase (alkaline optimum) (EC 3.1.3.1, 3.1.3.2), encoded by fig|1414720.3.peg.2792.
- H2O + Arbutin-6P <=> D-glucose-6-phosphate + Quinol in the cytosol_0. Arbutin 6-phosphate glucohydrolase (EC 3.2.1.86), encoded by fig|1414720.3.peg.811 or fig|1414720.3.peg.1545 or fig|1414720.3.peg.467 or fig|1414720.3.peg.1594 or fig|1414720.3.peg.474 or fig|1414720.3.peg.789 or fig|1414720.3.peg.2291.
- D-glucose-6-phosphate <=> D-fructose-6-phosphate in the cytosol_0. D glucose 6 phosphate aldose ketose isomerase (EC 5.3.1.9), encoded by fig|1414720.3.peg.2133 or fig|1414720.3.peg.471.
- ITP + D-fructose-6-phosphate <=> H+ + IDP + D-fructose-1,6-bisphosphate in the cytosol_0. ITP:D-fructose-6-phosphate 1-phosphotransferase (EC 2.7.1.11), encoded by fig|1414720.3.peg.2705.
- UTP + D-fructose-6-phosphate <=> UDP + H+ + D-fructose-1,6-bisphosphate in the cytosol_0. UTP:D-fructose-6-phosphate 1-phosphotransferase (EC 2.7.1.11), encoded by fig|1414720.3.peg.2705.
- ADP + D-fructose-6-phosphate <=> AMP + 2 H+ + D-fructose-1,6-bisphosphate in the cytosol_0. ADP:D-fructose-6-phosphate 1-phosphotransferase (EC 2.7.1.146), encoded by fig|1414720.3.peg.3114.
- CTP + D-fructose-6-phosphate <=> H+ + CDP + D-fructose-1,6-bisphosphate in the cytosol_0. CTP:D-fructose-6-phosphate 1-phosphotransferase (EC 2.7.1.11), encoded by fig|1414720.3.peg.2705.
- NAD + D-mannitol-1-phosphate <=> NADH + H+ + D-fructose-6-phosphate in the cytosol_0. D-Mannitol-1-phosphate:NAD+ 5-oxidoreductase (EC 1.1.1.17), encoded by fig|1414720.3.peg.469 or fig|1414720.3.peg.469.
- ATP + D-Fructose <=> ADP + H+ + D-fructose-6-phosphate in the cytosol_0. ATP:D-fructose 6-phosphotransferase (EC 2.7.1.1, 2.7.1.4), encoded by fig|1414720.3.peg.3205 or fig|1414720.3.peg.830 or fig|1414720.3.peg.1611.
- D-mannose-6-phosphate <=> D-fructose-6-phosphate in the cytosol_0. D mannose 6 phosphate aldose ketose isomerase (EC 5.3.1.8), encoded by fig|1414720.3.peg.813 or fig|1414720.3.peg.2873.
- H2O + D-Fructose 2,6-bisphosphate <=> Phosphate + 2 H+ + D-fructose-6-phosphate in the cytosol_0. beta D fructose 2 6 bisphosphate 2 phosphohydrolase (EC 3.1.3.46), encoded by fig|1414720.3.peg.125.
- H2O + 1-octadecanoyl-sn-glycerol 3-phosphate <=> H+ + Glycerol-3-phosphate + ocdca in the cytosol_0. Lysophospholipase L1 (2-acylglycerophosphotidate, n-C18:0) (periplasm) (EC 3.1.1.5), encoded by fig|1414720.3.peg.943 or fig|1414720.3.peg.701.
- Glycerol-3-phosphate + CDP-1,2-diisohexadecanoylglycerol <=> CMP + Diisohexadecanoylphosphatidylglycerophosphate in the cytosol_0. isohexadecanoyl-CDPdiacylglycerol:sn-glycerol-3-phosphate 3-phosphatidyltransferase (EC 2.7.8.5), encoded by fig|1414720.3.peg.1934.
- H2O + 2-hexadec-9-enoyl-sn-glycerol 3-phosphate <=> 2 H+ + Glycerol-3-phosphate + hexadecenoate in the cytosol_0. Lysophospholipase L2 (2-acylglycerophosphotidate, n-C16:1) (EC 3.1.1.5), encoded by fig|1414720.3.peg.943 or fig|1414720.3.peg.701.
- Glycerol-3-phosphate + CDP-1,2-dioctadecanoylglycerol <=> CMP + Phosphatidylglycerophosphate dioctadecanoyl in the cytosol_0. Phosphatidylglycerol synthase (n-C18:0) (EC 2.7.8.5), encoded by fig|1414720.3.peg.1934.
- H2O + Phosphatidylglycerophosphate dioctadecanoyl => H+ + Phosphate + Phosphatidylglycerol dioctadecanoyl in the cytosol_0. phosphatidylglycerol phosphate phosphatase (n-C18:0) (EC 3.1.3.27), encoded by unknown gene.
- H2O + 2-hexadecanoyl-sn-glycerol 3-phosphate <=> 2 H+ + Glycerol-3-phosphate + Palmitate in the cytosol_0. Lysophospholipase L2 (2-acylglycerophosphotidate, n-C16:0) (EC 3.1.1.5), encoded by fig|1414720.3.peg.943 or fig|1414720.3.peg.701.
- Glycerol-3-phosphate + CDP-1,2-ditetradec-7-enoylglycerol <=> CMP + Phosphatidylglycerophosphate ditetradec-7-enoyl in the cytosol_0. Phosphatidylglycerol synthase (n-C14:1) (EC 2.7.8.5), encoded by fig|1414720.3.peg.1934.
- H2O + 2-tetradecanoyl-sn-glycerol 3-phosphate <=> 2 H+ + Glycerol-3-phosphate + Myristic acid in the cytosol_0. Lysophospholipase L2 (2-acylglycerophosphotidate, n-C14:0) (EC 3.1.1.5), encoded by fig|1414720.3.peg.943 or fig|1414720.3.peg.701.
- Glycerol-3-phosphate + CDP-1,2-ditetradecanoylglycerol <=> CMP + Phosphatidylglycerophosphate ditetradecanoyl in the cytosol_0. Phosphatidylglycerol synthase (n-C14:0) (EC 2.7.8.5), encoded by fig|1414720.3.peg.1934.
- H2O + 1-hexadec-9-enoyl-sn-glycerol 3-phosphate <=> 2 H+ + Glycerol-3-phosphate + hexadecenoate in the cytosol_0. Lysophospholipase L1 (2-acylglycerophosphotidate, n-C16:1) (periplasm) (EC 3.1.1.5), encoded by fig|1414720.3.peg.943 or fig|1414720.3.peg.701.
- Glycerol-3-phosphate + CDP-1,2-diisotetradecanoylglycerol <=> CMP + Diisotetradecanoylphosphatidylglycerophosphate in the cytosol_0. isotetradecanoyl-CDPdiacylglycerol:sn-glycerol-3-phosphate 3-phosphatidyltransferase (EC 2.7.8.5), encoded by fig|1414720.3.peg.1934.
- H2O + 1-tetradecanoyl-sn-glycerol 3-phosphate <=> H+ + Glycerol-3-phosphate + Myristic acid in the cytosol_0. Lysophospholipase L1 (2-acylglycerophosphotidate, n-C14:0) (periplasm) (EC 3.1.1.5), encoded by fig|1414720.3.peg.943 or fig|1414720.3.peg.701.
- Glycerol-3-phosphate + CDP-1,2-didodecanoylglycerol <=> CMP + Phosphatidylglycerophosphate didodecanoyl in the cytosol_0. Phosphatidylglycerol synthase (n-C12:0) (EC 2.7.8.5), encoded by fig|1414720.3.peg.1934.
- Glycerol-3-phosphate + CDP-1,2-dihexadec-9-enoylglycerol <=> CMP + Phosphatidylglycerophosphate dihexadec-9-enoyl in the cytosol_0. Phosphatidylglycerol synthase (n-C16:1) (EC 2.7.8.5), encoded by fig|1414720.3.peg.1934.
- H2O + 2-Acyl-sn-glycero-3-phosphoethanolamine tetradecanoyl <=> H+ + Glycerophosphoethanolamine + Myristic acid in the cytosol_0. Lysophospholipase L2 (2-acylglycerophosphoethanolamine, n-C14:0) (EC 3.1.1.5), encoded by fig|1414720.3.peg.943 or fig|1414720.3.peg.701.
- H2O + 2-Acyl-sn-glycero-3-phosphoethanolamine octadec-11-enoyl <=> H+ + Glycerophosphoethanolamine + octadecenoate in the cytosol_0. Lysophospholipase L2 (2-acylglycerophosphoethanolamine, n-C18:1) (EC 3.1.1.5), encoded by fig|1414720.3.peg.943 or fig|1414720.3.peg.701.
- H2O + 2-Acyl-sn-glycero-3-phosphoethanolamine (n-C18:0) <=> H+ + Glycerophosphoethanolamine + ocdca in the cytosol_0. Lysophospholipase L2 (2-acylglycerophosphoethanolamine, n-C18:0) (EC 3.1.1.5), encoded by fig|1414720.3.peg.943 or fig|1414720.3.peg.701.
- H2O + 1-Acyl-sn-glycero-3-phosphoethanolamine tetradecanoyl <=> H+ + Glycerophosphoethanolamine + Myristic acid in the cytosol_0. Lysophospholipase L1 (2-acylglycerophosphoethanolamine, n-C14:0) (periplasm) (EC 3.1.1.5), encoded by fig|1414720.3.peg.943 or fig|1414720.3.peg.701.
- H2O + 1-Acyl-sn-glycero-3-phosphoethanolamine dodecanoyl <=> H+ + Glycerophosphoethanolamine + ddca in the cytosol_0. Lysophospholipase L1 (2-acylglycerophosphoethanolamine, n-C12:0) (periplasm) (EC 3.1.1.5), encoded by fig|1414720.3.peg.943 or fig|1414720.3.peg.701.
- H2O + 1-Acyl-sn-glycero-3-phosphoethanolamine hexadecanoyl <=> H+ + Palmitate + Glycerophosphoethanolamine in the cytosol_0. Lysophospholipase L1 (2-acylglycerophosphoethanolamine, n-C16:0) (periplasm) (EC 3.1.1.5), encoded by fig|1414720.3.peg.943 or fig|1414720.3.peg.701.
- H2O + 1-Acyl-sn-glycero-3-phosphoglycerol hexadecanoyl <=> H+ + Palmitate + Glycerophosphoglycerol in the cytosol_0. Lysophospholipase L1 (2-acylglycerophosphoglycerol, n-C16:0) (periplasm) (EC 3.1.1.5), encoded by fig|1414720.3.peg.943 or fig|1414720.3.peg.701.
- H2O + 2-Acyl-sn-glycero-3-phosphoglycerol hexadecanoyl <=> H+ + Palmitate + Glycerophosphoglycerol in the cytosol_0. Lysophospholipase L2 (2-acylglycerophosphoglycerol, n-C16:0) (EC 3.1.1.5), encoded by fig|1414720.3.peg.943 or fig|1414720.3.peg.701.
- H2O + Glycerophosphoglycerol => H+ + Glycerol-3-phosphate + Glycerol in the cytosol_0. Glycerophosphodiester phosphodiesterase (Glycerophosphoglycerol) (EC 3.1.4.46), encoded by fig|1414720.3.peg.3429 or fig|1414720.3.peg.1711.
- H2O + 1-Acyl-sn-glycero-3-phosphoglycerol hexadec-9-enoyl <=> H+ + Glycerophosphoglycerol + hexadecenoate in the cytosol_0. Lysophospholipase L1 (2-acylglycerophosphoglycerol, n-C16:1) (periplasm) (EC 3.1.1.5), encoded by fig|1414720.3.peg.943 or fig|1414720.3.peg.701.
- H2O + 2-Acyl-sn-glycero-3-phosphoglycerol dodecanoyl <=> H+ + ddca + Glycerophosphoglycerol in the cytosol_0. Lysophospholipase L2 (2-acylglycerophosphoglycerol, n-C12:0) (EC 3.1.1.5), encoded by fig|1414720.3.peg.943 or fig|1414720.3.peg.701.
- H2O + 1-Acyl-sn-glycero-3-phosphoglycerol dodecanoyl <=> H+ + ddca + Glycerophosphoglycerol in the cytosol_0. Lysophospholipase L1 (2-acylglycerophosphoglycerol, n-C12:0) (periplasm) (EC 3.1.1.5), encoded by fig|1414720.3.peg.943 or fig|1414720.3.peg.701.
- H2O + 1-Acyl-sn-glycero-3-phosphoglycerol octadecanoyl <=> H+ + ocdca + Glycerophosphoglycerol in the cytosol_0. Lysophospholipase L1 (2-acylglycerophosphoglycerol, n-C18:0) (periplasm) (EC 3.1.1.5), encoded by fig|1414720.3.peg.943 or fig|1414720.3.peg.701.
- H2O + 2-Acyl-sn-glycero-3-phosphoglycerol octadecanoyl <=> H+ + ocdca + Glycerophosphoglycerol in the cytosol_0. Lysophospholipase L2 (2-acylglycerophosphoglycerol, n-C18:0) (EC 3.1.1.5), encoded by fig|1414720.3.peg.943 or fig|1414720.3.peg.701.
- H2O + 1-Acyl-sn-glycero-3-phosphoglycerol tetradec-7-enoyl <=> H+ + Glycerophosphoglycerol + tetradecenoate in the cytosol_0. Lysophospholipase L1 (2-acylglycerophosphoglycerol, n-C14:1) (periplasm) (EC 3.1.1.5), encoded by fig|1414720.3.peg.943 or fig|1414720.3.peg.701.
- H2O + 2-Acyl-sn-glycero-3-phosphoglycerol tetradecanoyl <=> H+ + Glycerophosphoglycerol + Myristic acid in the cytosol_0. Lysophospholipase L2 (2-acylglycerophosphoglycerol, n-C14:0) (EC 3.1.1.5), encoded by fig|1414720.3.peg.943 or fig|1414720.3.peg.701.
- H2O + 2-Acyl-sn-glycero-3-phosphoglycerol octadec-11-enoyl <=> H+ + Glycerophosphoglycerol + octadecenoate in the cytosol_0. Lysophospholipase L2 (2-acylglycerophosphoglycerol, n-C18:1) (EC 3.1.1.5), encoded by fig|1414720.3.peg.943 or fig|1414720.3.peg.701.
- H2O + 1-Acyl-sn-glycero-3-phosphoglycerol tetradecanoyl <=> H+ + Glycerophosphoglycerol + Myristic acid in the cytosol_0. Lysophospholipase L1 (2-acylglycerophosphoglycerol, n-C14:0) (periplasm) (EC 3.1.1.5), encoded by fig|1414720.3.peg.943 or fig|1414720.3.peg.701.
- H2O + 1-Acyl-sn-glycero-3-phosphoglycerol octadec-11-enoyl <=> H+ + Glycerophosphoglycerol + octadecenoate in the cytosol_0. Lysophospholipase L1 (2-acylglycerophosphoglycerol, n-C18:1) (periplasm) (EC 3.1.1.5), encoded by fig|1414720.3.peg.943 or fig|1414720.3.peg.701.
- H2O + 2-Acyl-sn-glycero-3-phosphoglycerol hexadec-9-enoyl <=> H+ + Glycerophosphoglycerol + hexadecenoate in the cytosol_0. Lysophospholipase L2 (2-acylglycerophosphoglycerol, n-C16:1) (EC 3.1.1.5), encoded by fig|1414720.3.peg.943 or fig|1414720.3.peg.701.
- ATP + CoA + hexadecenoate => PPi + AMP + Hexadecenoyl-CoA in the cytosol_0. fatty-acid--CoA ligase (hexadecenoate), peroxisomal, encoded by fig|1414720.3.peg.2296.
- H2O + 2-Acyl-sn-glycero-3-phosphoethanolamine hexadec-9-enoyl <=> H+ + Glycerophosphoethanolamine + hexadecenoate in the cytosol_0. Lysophospholipase L2 (2-acylglycerophosphoethanolamine, n-C16:1) (EC 3.1.1.5), encoded by fig|1414720.3.peg.943 or fig|1414720.3.peg.701.
- H2O + 1-Acyl-sn-glycero-3-phosphoethanolamine tetradec-7-enoyl <=> H+ + Glycerophosphoethanolamine + tetradecenoate in the cytosol_0. Lysophospholipase L1 (2-acylglycerophosphoethanolamine, n-C14:1) (periplasm) (EC 3.1.1.5), encoded by fig|1414720.3.peg.943 or fig|1414720.3.peg.701.
- ATP + CoA + octadecenoate => PPi + AMP + Octadecenoyl-CoA in the cytosol_0. fatty-acid--CoA ligase (octadecenoate), encoded by fig|1414720.3.peg.2296.
- UDP-glucose + 1,2-Dianteisopentadecanoyl-sn-glycerol <=> UDP + Monoglucosyl-1,2 dianteisopentadecanoylglycerol in the cytosol_0. anteisopentadecanoyl-UDP-glucosyltransferase (monoglucosyl), encoded by fig|1414720.3.peg.819.
- UDP-glucose + Monoglucosyl-1,2 dianteisopentadecanoylglycerol <=> UDP + Diglucosyl-1,2 dianteisopentadecanoylglycerol in the cytosol_0. anteisopentadecanoyl-UDP-glucosyltransferase (diglucosyl), encoded by fig|1414720.3.peg.819.
- H2O + Deoxylimonate <=> H+ + Deoxylimononic acid D-ring-lactone in the cytosol_0. Deoxylimonate A-ring-lactonohydrolase (EC 3.1.1.46), encoded by fig|1414720.3.peg.943.
- CMP-N-acetylneuraminate + GT1a <=> CMP + H+ + GQ1 in the cytosol_0. rxn03463 (EC 2.4.99.8), encoded by fig|1414720.3.peg.1271.
- Neu5Ac + GT1b <=> H2O + GQ1 in the cytosol_0. Acylneuraminyl hydrolase (EC 3.2.1.18), encoded by fig|1414720.3.peg.1173 or fig|1414720.3.peg.1610 or fig|1414720.3.peg.2083 or fig|1414720.3.peg.2085.
- H2O + LACT <=> D-Glucose + Galactose in the cytosol_0. Lactose galactohydrolase (EC 3.2.1.108, 3.2.1.23), encoded by (fig|1414720.3.peg.2769 or fig|1414720.3.peg.1792 or fig|1414720.3.peg.704 or fig|1414720.3.peg.1718) or (fig|1414720.3.peg.2769 or fig|1414720.3.peg.1792 or fig|1414720.3.peg.704 or fig|1414720.3.peg.1718).
- D-Glucose <=> D-Fructose in the cytosol_0. D glucose aldose ketose isomerase (EC 5.3.1.5), encoded by fig|1414720.3.peg.2133 or fig|1414720.3.peg.471.
- H2O + alpha-Methyl-D-glucoside <=> D-Glucose + Methanol in the cytosol_0. beta-glucosidase (methyl-alpha-D-glucoside) (EC 3.2.1.21), encoded by fig|1414720.3.peg.1173 or fig|1414720.3.peg.1610 or fig|1414720.3.peg.2083 or fig|1414720.3.peg.2085.
- H2O + beta-Methylglucoside <=> D-Glucose + Methanol in the cytosol_0. beta-glucosidase (EC 3.2.1.21), encoded by fig|1414720.3.peg.1173 or fig|1414720.3.peg.1610 or fig|1414720.3.peg.2083 or fig|1414720.3.peg.2085.
- H2O + Cyanoglycoside <=> D-Glucose + Cyanohydrin in the cytosol_0. Cyanoglycoside glucohydrolase (EC 3.2.1.21), encoded by fig|1414720.3.peg.1834.
- Maltose + Maltohexaose <=> D-Glucose + Maltoheptaose in the cytosol_0. Amylomaltase (maltohexaose) (EC 2.4.1.25), encoded by fig|1414720.3.peg.1085.
- H2O2 + Methanol <=> 2 H2O + Formaldehyde in the cytosol_0. methanol hydrogen peroxide oxidoreductase (EC 1.11.1.21, 1.11.1.6, 1.11.1.7), encoded by fig|1414720.3.peg.1020.
- NAD + Formaldehyde + Mycothiol <=> NADH + H+ + S-Formylmycothiol in the cytosol_0. formaldehyde:NAD+ oxidoreductase (mycothiol-formylating) (EC 1.2.1.-, 1.2.1.66), encoded by fig|1414720.3.peg.2828.
- 2-Dehydropantoate <=> Formaldehyde + 3-Methyl-2-oxobutanoate in the cytosol_0. 2 dehydropantoate formaldehyde lyase 3 methyl 2 oxobutanoate forming (EC 2.1.2.11, 4.1.2.12), encoded by fig|1414720.3.peg.2692.
- H2O + GA1 <=> Galactose + GA2 in the cytosol_0. Gal beta1 3GalNAc beta1 4Gal beta1 4Glc beta1 1Cer galactohydrolase (EC 3.2.1.23), encoded by fig|1414720.3.peg.2769 or fig|1414720.3.peg.1792 or fig|1414720.3.peg.704 or fig|1414720.3.peg.1718.
- H2O + GM2 <=> Neu5Ac + GA2 in the cytosol_0. rxn06752 (EC 3.2.1.18), encoded by fig|1414720.3.peg.1173 or fig|1414720.3.peg.1610 or fig|1414720.3.peg.2083 or fig|1414720.3.peg.2085.
- Neu5Ac + LacCer <=> H2O + GM3 in the cytosol_0. rxn06394 (EC 3.2.1.18), encoded by fig|1414720.3.peg.1173 or fig|1414720.3.peg.1610 or fig|1414720.3.peg.2083 or fig|1414720.3.peg.2085.
- H2O + GT1b <=> Neu5Ac + GD1b in the cytosol_0. rxn03467 (EC 3.2.1.18), encoded by fig|1414720.3.peg.1173 or fig|1414720.3.peg.1610 or fig|1414720.3.peg.2083 or fig|1414720.3.peg.2085.
- Neu5Ac + GM1 <=> H2O + GD1a in the cytosol_0. rxn06760 (EC 3.2.1.18), encoded by fig|1414720.3.peg.1173 or fig|1414720.3.peg.1610 or fig|1414720.3.peg.2083 or fig|1414720.3.peg.2085.
- CMP-N-acetylneuraminate + GD1a <=> CMP + H+ + GT1b in the cytosol_0. rxn03185 (EC 2.4.99.8), encoded by fig|1414720.3.peg.1271.
- CMP-N-acetylneuraminate + GM1 <=> CMP + H+ + GD1b in the cytosol_0. rxn06759 (EC 2.4.99.8), encoded by fig|1414720.3.peg.1271.
- ATP + Nucleoside phosphate <=> ADP + NDP in the cytosol_0. ATP:nucleoside-phosphate phosphotransferase (EC 2.7.4.4), encoded by fig|1414720.3.peg.1333 or fig|1414720.3.peg.2249.
- ATP + 1,2-Diacyl-sn-glycerol ditetradec-7-enoyl <=> ADP + 1,2-ditetradec-7-enoyl-sn-glycerol 3-phosphate in the cytosol_0. diacylglycerol kinase (n-C14:1) (EC 2.7.1.107), encoded by fig|1414720.3.peg.1109.
- CTP + 1,2-ditetradec-7-enoyl-sn-glycerol 3-phosphate <=> PPi + H+ + CDP-1,2-ditetradec-7-enoylglycerol in the cytosol_0. CDP-diacylglycerol synthetase (n-C14:1) (EC 2.7.7.41), encoded by fig|1414720.3.peg.1192.
- L-Serine + CDP-1,2-ditetradec-7-enoylglycerol => CMP + 2 H+ + phosphatidylserine ditetradec-7-enoyl in the cytosol_0. Phosphatidylserine syntase (n-C14:1) (EC 2.7.8.8), encoded by fig|1414720.3.peg.1871.
- 2 H+ + phosphatidylserine ditetradec-7-enoyl <=> CO2 + phosphatidylethanolamine ditetradec-7-enoyl in the cytosol_0. Phosphatidylserine decarboxylase (n-C14:1) (EC 4.1.1.65), encoded by fig|1414720.3.peg.2803.
- ATP + Formate + Dihydrofolate <=> ADP + Phosphate + 10-Formyldihydrofolate in the cytosol_0. Formate:dihydrofolate ligase (ADP-forming) (EC 6.3.4.17), encoded by fig|1414720.3.peg.1774.
- NADH + H+ + 2-Demethylmenaquinone 8 => NAD + 2-Demethylmenaquinol 8 in the cytosol_0. quinone reductase (EC 1.6.5.2, 1.6.5.3), encoded by fig|1414720.3.peg.463.
- NADH + H+ + 2-C-methyl-D-erythritol2-4-cyclodiphosphate => H2O + NAD + 1-Hydroxy-2-methyl-2-butenyl 4-diphosphate in the cytosol_0. 2C methyl D erythritol 2 4 cyclodiphosphate dehydratase, encoded by fig|1414720.3.peg.1196.
- NAD + (R)-Mandelate <=> NADH + H+ + Benzoylformate in the cytosol_0. rxn02687 (EC 1.1.1.379, 1.2.1.-), encoded by fig|1414720.3.peg.2828.
- Malonyl-acyl-carrierprotein- + 4-methyl-pentanoyl-ACP => CO2 + ACP + 6-methyl-3-oxo-heptanoyl-ACP in the cytosol_0. 4-methyl-pentanoyl-ACP:malonyl-[acyl-carrier-protein] C-acyltransferase (decarboxylating) (EC 2.3.1.0), encoded by fig|1414720.3.peg.2519 and fig|1414720.3.peg.2514.
- NADPH + H+ + 6-methyl-3-oxo-heptanoyl-ACP <=> NADP + 6-methyl-3-hydroxy-heptanoyl-ACP in the cytosol_0. 6-methyl-3-oxo-heptanoyl-ACP:NADP+ oxidoreductase (EC 1.1.1.0), encoded by fig|1414720.3.peg.507 or fig|1414720.3.peg.2943 or fig|1414720.3.peg.2087 or fig|1414720.3.peg.2515.
- UDP-glucose + 1,2-Dianteisoheptadecanoyl-sn-glycerol <=> UDP + Monoglucosyl-1,2 dianteisoheptadecanoylglycerol in the cytosol_0. anteisoheptadecanoyl-UDP-glucosyltransferase (monoglucosyl), encoded by fig|1414720.3.peg.819.
- UDP-glucose + Monoglucosyl-1,2 dianteisoheptadecanoylglycerol <=> UDP + Diglucosyl-1,2 dianteisoheptadecanoylglycerol in the cytosol_0. anteisoheptadecanoyl-UDP-glucosyltransferase (diglucosyl), encoded by fig|1414720.3.peg.819.
- Diglucosyl-1,2 dianteisoheptadecanoylglycerol + 24 CDPglycerol => 24 H+ + 24 CMP + Anteisoheptadecanoyllipoteichoic acid (n=24), linked, unsubstituted in the cytosol_0. anteisoheptadecanoyl-lipoteichoic acid synthesis (n=24), linked, unsubstituted (EC 2.7.8.12), encoded by unknown gene.
- Anteisoheptadecanoyllipoteichoic acid (n=24), linked, unsubstituted + 24 D-Alanine + 24 ATP => 48 H+ + 24 PPi + Anteisoheptadecanoyllipoteichoic acid (n=24), linked, D-alanine substituted + 24 AMP in the cytosol_0. anteisoheptadecanoyl-lipoteichoic acid synthesis (n=24), unlinked, D-alanine substituted, encoded by unknown gene.
- 24 UDP-glucose + Anteisoheptadecanoyllipoteichoic acid (n=24), linked, unsubstituted => Anteisoheptadecanoyllipoteichoic acid (n=24), linked, glucose substituted + 24 UDP in the cytosol_0. anteisoheptadecanoyl-lipoteichoic acid synthesis (n=24), linked, glucose substituted (EC 2.4.1.52), encoded by unknown gene.
- Anteisoheptadecanoyllipoteichoic acid (n=24), linked, unsubstituted + 24 UDP-N-acetylglucosamine => Anteisoheptadecanoyllipoteichoic acid (n=24), linked, N-acetyl-D-glucosamine + 24 UDP in the cytosol_0. anteisoheptadecanoyl-lipoteichoic acid synthesis (n=24), linked, N-acetylglucosamine substituted (EC 2.7.8.-), encoded by unknown gene.
- NADH + 2 H+ + Riboflavin <=> NAD + Reduced riboflavin in the cytosol_0. reduced riboflavin NAD oxidoreductase (EC 1.5.1.30, 1.5.1.41), encoded by fig|1414720.3.peg.1268.
- NAD + TTP <=> NADP + H+ + dTDP in the cytosol_0. NAD kinase (dTTP) (EC 2.7.1.23), encoded by fig|1414720.3.peg.1274.
- H2O + gly-pro-L => Glycine + L-Proline in the cytosol_0. methionyl aminopeptidase, encoded by (fig|1414720.3.peg.2359 or fig|1414720.3.peg.2898) or fig|1414720.3.peg.1390 or fig|1414720.3.peg.2425 or fig|1414720.3.peg.3253 or fig|1414720.3.peg.3253.
- ATP + CoA + fa4 => PPi + AMP + fa4coa in the cytosol_0. FACOAL150(anteiso) (EC 6.2.1.3), encoded by fig|1414720.3.peg.2296.
- L-Lactate + Ubiquinone-8 => Pyruvate + Ubiquinol-8 in the cytosol_0. lactate oxidation (EC 1.1.2.3), encoded by fig|1414720.3.peg.1786 or fig|1414720.3.peg.735 or fig|1414720.3.peg.2532.
- CO2 + Acetyl-CoA + H+ + Reducedferredoxin <=> CoA + Pyruvate + Oxidizedferredoxin in the cytosol_0. pyruvate ferredoxin oxidoreductase (EC 1.2.7.1), encoded by fig|1414720.3.peg.2653 or fig|1414720.3.peg.484 or fig|1414720.3.peg.326.
- TPP + ALCTT <=> Pyruvate + 2-Hydroxyethyl-ThPP in the cytosol_0. 2-Acetolactate pyruvate-lyase (carboxylating) (EC 2.2.1.6), encoded by fig|1414720.3.peg.2587 and fig|1414720.3.peg.2581.
- 2-Oxobutyrate + 2-Hydroxyethyl-ThPP <=> TPP + 2-Aceto-2-hydroxybutanoate in the cytosol_0. (S)-2-Aceto-2-hydroxybutanoate pyruvate-lyase (carboxylating) (EC 2.2.1.6), encoded by fig|1414720.3.peg.2587 and fig|1414720.3.peg.2581.
- 3 H2O + H2S + 3 Oxidizedferredoxin <=> 6 H+ + Sulfite + 3 Reducedferredoxin in the cytosol_0. sulphite reductase (EC 1.8.7.1), encoded by fig|1414720.3.peg.1124.
- Malonyl-acyl-carrierprotein- + 6-methyl-heptanoyl-ACP => CO2 + ACP + 8-methyl-3-oxo-nonanoyl-ACP in the cytosol_0. 6-methyl-heptanoyl-ACP:malonyl-[acyl-carrier-protein] C-acyltransferase (decarboxylating) (EC 2.3.1.0), encoded by fig|1414720.3.peg.2519 and fig|1414720.3.peg.2514.
- NADPH + H+ + 8-methyl-3-oxo-nonanoyl-ACP <=> NADP + 8-methyl-3-hydroxy-nonanoyl-ACP in the cytosol_0. 8-methyl-3-oxo-nonanoyl-ACP:NADP+ oxidoreductase (EC 1.1.1.0), encoded by fig|1414720.3.peg.507 or fig|1414720.3.peg.2943 or fig|1414720.3.peg.2087 or fig|1414720.3.peg.2515.
- ATP + 1,2-Diisopentadecanoyl-sn-glycerol <=> ADP + 1,2-diisopentadecanoyl-sn-glycerol 3-phosphate in the cytosol_0. isopentadecanoyl-Diacylglycerol kinase (EC 2.7.1.107), encoded by fig|1414720.3.peg.1109.
- CTP + 1,2-diisopentadecanoyl-sn-glycerol 3-phosphate <=> PPi + H+ + CDP-1,2-diisopentadecanoylglycerol in the cytosol_0. isopentadecanoyl-phosphatidate cytidylyltransferase (EC 2.7.7.41), encoded by fig|1414720.3.peg.1192.
- L-Serine + CDP-1,2-diisopentadecanoylglycerol => CMP + 2 H+ + Diisopentadecanoylphosphatidylserine in the cytosol_0. isopentadecanoyl-CDPdiacylglycerol-serine O-phosphatidyltransferase (EC 2.7.8.8), encoded by fig|1414720.3.peg.1871.
- 2 H+ + Diisopentadecanoylphosphatidylserine <=> CO2 + Diisopentadecanoylphosphatidylethanolamine in the cytosol_0. isopentadecanoyl-phosphatidylserine decarboxylase (EC 4.1.1.65), encoded by fig|1414720.3.peg.2803.
- H2O + H+ + Biuret <=> CO2 + NH3 + Urea in the cytosol_0. Biuret amidohydrolase (EC 3.5.1.84), encoded by fig|1414720.3.peg.2362 or fig|1414720.3.peg.1329 or fig|1414720.3.peg.1798.
- D-Ribose <=> D-Ribulose in the cytosol_0. D ribose aldose ketose isomerase (EC 5.3.1.20), encoded by fig|1414720.3.peg.743.
- ATP + 1,2-Diacyl-sn-glycerol dioctadec-11-enoyl <=> ADP + 1,2-dioctadec-11-enoyl-sn-glycerol 3-phosphate in the cytosol_0. diacylglycerol kinase (n-C18:1) (EC 2.7.1.107), encoded by fig|1414720.3.peg.1109.
- CTP + 1,2-dioctadec-11-enoyl-sn-glycerol 3-phosphate <=> PPi + H+ + CDP-1,2-dioctadec-11-enoylglycerol in the cytosol_0. CDP-diacylglycerol synthetase (n-C18:1) (EC 2.7.7.41), encoded by fig|1414720.3.peg.1192.
- L-Serine + CDP-1,2-dioctadec-11-enoylglycerol => CMP + 2 H+ + phosphatidylserine dioctadec-11-enoyl in the cytosol_0. Phosphatidylserine syntase (n-C18:1) (EC 2.7.8.8), encoded by fig|1414720.3.peg.1871.
- 2 H+ + phosphatidylserine dioctadec-11-enoyl <=> CO2 + phosphatidylethanolamine dioctadec-11-enoyl in the cytosol_0. Phosphatidylserine decarboxylase (n-C18:1) (EC 4.1.1.65), encoded by fig|1414720.3.peg.2803.
- ATP + 1,2-Diacyl-sn-glycerol dihexadecanoyl <=> ADP + 1,2-dihexadecanoyl-sn-glycerol 3-phosphate in the cytosol_0. diacylglycerol kinase (n-C16:0) (EC 2.7.1.107), encoded by fig|1414720.3.peg.1109.
- CTP + 1,2-dihexadecanoyl-sn-glycerol 3-phosphate <=> PPi + H+ + CDP-1,2-dihexadecanoylglycerol in the cytosol_0. CDP-diacylglycerol synthetase (n-C16:0) (EC 2.7.7.41), encoded by fig|1414720.3.peg.1192.
- L-Serine + CDP-1,2-dihexadecanoylglycerol => CMP + 2 H+ + phosphatidylserine dihexadecanoyl in the cytosol_0. Phosphatidylserine syntase (n-C16:0) (EC 2.7.8.8), encoded by fig|1414720.3.peg.1871.
- 2 H+ + phosphatidylserine dihexadecanoyl <=> CO2 + phosphatidylethanolamine dihexadecanoyl in the cytosol_0. Phosphatidylserine decarboxylase (n-C16:0) (EC 4.1.1.65), encoded by fig|1414720.3.peg.2803.
- NADPH + H+ + 2-Demethylmenaquinone 8 => NADP + 2-Demethylmenaquinol 8 in the cytosol_0. quinone reductase (EC 1.6.5.2, 1.6.99.6), encoded by unknown genes and fig|1414720.3.peg.294.
- ATP + NH3 + Undecaprenyl-diphospho-N-acetylmuramoyl-(N-acetylglucosamine)-L-alanyl-D-glutamyl-L-lysyl-D-alanyl-D-alanine => ADP + Phosphate + H+ + Undecaprenyl-diphospho-N-acetylmuramoyl-(N-acetylglucosamine)-L-alanyl-D-glutaminyl-L-lysyl-D-alanyl-D-alanine in the cytosol_0. Undecaprenyl-diphospho-N-acetylmuramoyl-(N-acetylglucosamine)- (EC 6.3.1.2), encoded by fig|1414720.3.peg.3195.